Streptomyces albus (jmcamza/biotech-strains-gems): Glyoxylate Metabolism
Organism: Streptomyces albus
3 reactions and 2 genes.
The model file names no subsystems; reactions are grouped by the subsystem or pathway that their identifiers have in BiGG, VMH, KEGG or MetaCyc, so a group may be only a fragment of its pathway.

1. Glycerate kinase (GLYCK), EC 2.7.1.31
   ATP + (R)-Glycerate => 3-Phospho-D-glycerate + ADP + H+  (cytosol)
   Genes: WP_078845367.1

2. Glycolate dehydrogenase (NAD) (GLYCLTDx), EC 1.1.1.79
   Glyoxylate + H+ + Nicotinamide adenine dinucleotide - reduced => Glycolate + Nicotinamide adenine dinucleotide  (cytosol)
   Genes: WP_040248569.1

3. OXACOAL, EC 6.2.1.8
   ATP + Coenzyme A + Oxalate => AMP + Oxalyl-CoA + Diphosphate  (cytosol)

Genes: WP_078845367.1, WP_040248569.1